Glycine and Serine Metabolism in Homo sapiens
Subsystem of NCI_H23_Zielinski_2017_core (PhysiCelldFBA/dfba_sbml_models), a genome-scale metabolic model of Homo sapiens. It holds 4 reactions and 5 genes.
The model file names no subsystems; reactions are grouped by the subsystem or pathway that their identifiers have in BiGG, VMH, KEGG or MetaCyc, so a group may be only a fragment of its pathway.

1. phosphoglycerate dehydrogenase, EC 1.1.1.95
   3-Phospho-D-glycerate + NAD+ -> 3-Phosphohydroxypyruvate + H+ + NADH  (cytosol)
   Genes: PHGDH

2. Phosphoserine transaminase, EC 2.6.1.52
   3-Phosphohydroxypyruvate + L-Glutamate -> 2-Oxoglutarate + H+ + O-Phospho-L-serine  (cytosol)
   Genes: PSAT1 or PSAT1

3. PSP L, EC 3.1.3.3
   H+ + H2O + O-Phospho-L-serine -> Phosphate + L-Serine  (cytosol)
   Genes: PSPHP1 or PSPH

4. glycine hydroxymethyltransferase, reversible, EC 2.1.2.1
   L-Serine + 5,6,7,8-Tetrahydrofolate <-> Glycine + H2O + 5,10-Methylenetetrahydrofolate  (cytosol)
   Genes: SHMT1 or SHMT1